Phospholipid Biosynthesis CL(14:0/15:0cycw5/14:0/17:0cycw7) (PW651605)

Organism: Acetomicrobium hydrogeniformans
Category: Metabolic
Propagated by homology from PW001029

Description:
Phospholipids are membrane components in E. coli. The major phospholipids of E. coli are phosphatidylethanolamine, phosphatidylglycerol, and cardiolipin. All phospholipids contain sn-glycerol-3-phosphate esterified with fatty acids at the sn-1 and sn-2 positions. The reaction starts from a glycerone phosphate (dihydroxyacetone phosphate) produced in glycolysis. The glycerone phosphate is transformed into an sn-glycerol 3-phosphate (glycerol 3 phosphate) by NADPH-driven glycerol-3-phosphate dehydrogenase. sn-Glycerol 3-phosphate is transformed to a 1-acyl-sn-glycerol 3-phosphate (lysophosphatidic acid). This can be achieved by an sn-glycerol-3-phosphate acyltransferase that interacts either with a long-chain acyl-CoA or with an acyl-[acp]. The 1-acyl-sn-glycerol 3-phosphate is transformed into a 1,2-diacyl-sn-glycerol 3-phosphate (phosphatidic acid) through a 1-acylglycerol-3-phosphate O-acyltransferase. This compound is then converted into a CPD-diacylglycerol through a CTP phosphatidate cytididyltransferase. CPD-diacylglycerol can be transformed either into an L-1-phosphatidylserine or an L-1-phosphatidylglycerol-phosphate through a phosphatidylserine synthase or a phosphatidylglycerophosphate synthase, respectively. The L-1-phosphatidylserine transforms into L-1-phosphatidylethanolamine through a phosphatidylserine decarboxylase. On the other hand, L-1-phosphatidylglycerol-phosphate gets transformed into an L-1-phosphatidyl-glycerol through a phosphatidylglycerophosphatase. These 2 products combine to produce a cardiolipin and an ethanolamine. The L-1 phosphatidyl-glycerol can also interact with cardiolipin synthase resulting in a glycerol and a cardiolipin.

Reactions among these elements:
1. PG(14:0/17:0cycw7) + PG(14:0/15:0cycw5) => Glycerol + CL(14:0/15:0cycw5/14:0/17:0cycw7); catalyst: cardiolipin synthase

Proteins:
Glycerol-3-phosphate dehydrogenase [NAD(P)+]; Phosphatidate cytidylyltransferase; Cardiolipin synthase; Uncharacterized protein; CDP-diacylglycerol--glycerol-3-phosphate 3-phosphatidyltransferase; RNA polymerase sigma factor; Phosphatidylglycerophosphatase A; Pyruvate dehydrogenase

Genes in the diagram:
gpsA, arcA, HMPREF1705_03505, HMPREF1705_03381, cls, HMPREF1705_03817, pgsA, GX397_04270, HMPREF1705_04224

Metabolites:
9,10-Methylenetetradecanoyl-CoA; acyl-[acp] ; a holo-[acyl-carrier protein]; Carbon dioxide; CDP-DG(14:0/15:0cycw5); CDP-DG(14:0/17:0cycw7); CL(14:0/15:0cycw5/14:0/17:0cycw7); Coenzyme A; Cytidine monophosphate; Cytidine triphosphate; Dihydroxyacetone phosphate; Ethanolamine; Glycerol; Glycerol 3-phosphate; Hydrogen Ion; L-Serine; LysoPA(14:0/0:0); NADP; NADPH; PA(14:0/15:0cycw5); PE(14:0/15:0cycw5); PG(14:0/15:0cycw5); PG(14:0/17:0cycw7); PGP(14:0/17:0cycw7); Phosphate; PS(14:0/15:0cycw5); Pyrophosphate; Tetradecanoyl-CoA ; Water